# De Novo Triacylglycerol Biosynthesis TG(8:0/i-24:0/a-25:0) (PW147811)

Organism: Mus musculus
Category: Metabolic
Propagated by homology from PW038755

## Description
A triglyceride (TG, triacylglycerol, TAG, or triacylglyceride) is an ester derived from glycerol and three fatty acids. Triglycerides are the main constituents of body fat in humans and other animals, as well as vegetable fat. They are also present in the blood to enable the bidirectional transference of adipose fat and blood glucose from the liver, and are a major component of human skin oils. (Wikipedia) De novo biosynthesis of triglycerides is also known as the phosphatidic acid pathway, and it is mainly associated with the liver and adipose tissue. All membrane-localized enzymes are coloured dark green in the image. First, dihydroxyacetone phosphate (or glycerone phosphate) from glycolysis is used by the cytosolic enzyme glycerol-3-phosphate dehydrogenase [NAD(+)] to synthesize sn-glycerol 3-phosphate. Second, the mitochondrial outer membrane enzyme glycerol-3-phosphate acyltransferase esterifies an acyl-group to the sn-1 position of sn-glycerol 3-phosphate to form 1-acyl-sn-glycerol 3-phosphate (lysophosphatidic acid or LPA). The next three steps are localized to the endoplasmic reticulum membrane. The enzyme 1-acyl-sn-glycerol-3-phosphate acyltransferase converts LPA into phosphatidic acid (1,2-diacyl-sn-glycerol 3-phosphate) by esterifying an acyl-group to the sn-2 position of the glycerol backbone. Next, magnesium-dependent phosphatidate phosphatase catalyzes the conversion of phosphatidic acid into diacylglycerol. Last, the enzyme diacylglycerol O-acyltransferase synthesizes triacylglycerol from diacylglycerol and a fatty acyl-CoA.

## Reactions among these elements
1. Dihydroxyacetone phosphate + NADH => Glycerol 3-phosphate + NAD; catalysed by Glycerol-3-phosphate dehydrogenase [NAD(+)], cytoplasmic (Gpd1)
2. Octanoyl-CoA + Glycerol 3-phosphate => Coenzyme A + LysoPA(8:0/0:0); catalysed by Glycerol-3-phosphate acyltransferase (Gpam)
3. LysoPA(8:0/0:0) + Isotetracosanoyl-CoA => Coenzyme A + PA(8:0/i-24:0); catalysed by 1-Acyl-sn-glycerol-3-phosphate acyltransferase (Agpat2)
4. PA(8:0/i-24:0) + Water => DG(8:0/i-24:0/0:0) + Phosphate; catalysed by Phosphatidate phosphatase (Lpin1)
5. DG(8:0/i-24:0/0:0) + Anteisopentacosanoyl-CoA => TG(8:0/i-24:0/a-25:0) + Coenzyme A; catalysed by Diacylglycerol O-acyltransferase

## Proteins
Glycerol-3-phosphate dehydrogenase [NAD(+)], cytoplasmic (Gpd1, P13707)

## Metabolites
Anteisopentacosanoyl-CoA; Coenzyme A; DG(8:0/i-24:0/0:0); Dihydroxyacetone phosphate; Glycerol 3-phosphate; Hydrogen Ion; Isotetracosanoyl-CoA; LysoPA(8:0/0:0); NAD; NADH; Octanoyl-CoA; PA(8:0/i-24:0); Phosphate; TG(8:0/i-24:0/a-25:0); Water